Pathway: C5-Branched dibasic acid metabolism - Brucella suis ATCC 23445
KEGG pathway bmt00660
Organism: Brucella suis ATCC 23445 (Prokaryotes > Bacteria > Alphaproteobacteria > Brucella)
Derived from the reference map by orthology, which does not show that the pathway is active here.
Class: Metabolism > Carbohydrate metabolism

[Isoleucine biosynthesis, pyruvate => 2-oxobutanoate (module M00535, partly present)]
1. Pyruvate => (R)-2-Methylmalate. Reaction R07399. No gene is listed for this step.
2. (R)-2-Methylmalate <=> 2-Methylmaleate. (R)-2-Methylmalate <=> 2-Methylmaleate + H2O (R03896, EC 4.2.1.35). Catalysed by 3-isopropylmalate/(R)-2-methylmalate dehydratase large subunit: leuC (BSUIS_A1746); 3-isopropylmalate/(R)-2-methylmalate dehydratase small subunit: leuD (BSUIS_B0875).
3. 2-Methylmaleate <=> D-erythro-3-Methylmalate. 2-Methylmaleate + H2O <=> D-erythro-3-Methylmalate (R03898, EC 4.2.1.35). Catalysed by 3-isopropylmalate/(R)-2-methylmalate dehydratase large subunit: leuC; 3-isopropylmalate/(R)-2-methylmalate dehydratase small subunit: leuD.
4. D-erythro-3-Methylmalate <=> 2-Oxobutanoate. 2-Oxobutanoate + CO2 + NADH + H+ <=> D-erythro-3-Methylmalate + NAD+ (R00994, EC 1.1.1.85). Catalysed by 3-isopropylmalate dehydrogenase: leuB (BSUIS_B0882).

[Further reactions]
Pyruvate => (S)-2-Acetolactate. (S)-2-Acetolactate + CO2 <=> 2 Pyruvate (R00226, EC 2.2.1.6). Catalysed by acetolactate synthase I/II/III large subunit: ilvB (BSUIS_A1440); acetolactate synthase I/III small subunit: ilvN (BSUIS_A1439).
Itaconate <=> Itaconyl-CoA. ATP + Itaconate + CoA <=> ADP + Orthophosphate + Itaconyl-CoA (R02404, EC 6.2.1.5). Catalysed by succinyl-CoA synthetase alpha subunit: BSUIS_A1765; succinyl-CoA synthetase beta subunit: BSUIS_A1766.
Itaconyl-CoA <=> Itaconate. Succinyl-CoA + Itaconate <=> Succinate + Itaconyl-CoA (R02407, EC 2.8.3.-). Catalysed by itaconate CoA-transferase: BSUIS_B0169.
(S)-2-Methylmalate <=> (3S)-Citramalyl-CoA. Succinyl-CoA + (S)-2-Methylmalate <=> Succinate + (3S)-Citramalyl-CoA (R03154, EC 2.8.3.22). Catalysed by itaconate CoA-transferase: BSUIS_B0169.
